iWV1213 (ModelSEED/ModelSEEDDatabase): Exchange reaction
Organism: an organism or community that the file does not name
43 reactions.

- Ammonium → NH3 in the extracellular. r1308, no gene assigned.
Boundary reactions, extracellular, enters the system: alpha-D-glucose; 1-acyl-sn-glycero-3-phosphoserine.
Boundary reactions, extracellular, closed by default: D-galactose; D-xylose; maltose; lactose; sucrose; glycerol; D-fructose; starch; cellobiose; cellulose; NADPH; NADH; Ammonium; urea; diglycerides.
Boundary reactions, extracellular, leaves the system: ethanol; pyruvate; nitrate; free fatty acid; triglycerides; diglycerides; sterol ester; phosphatidate; phosphatidylcholines; phosphatidylserine; 1-phosphatidyl-1D-myo-inositols; biomass.
Boundary reactions, extracellular, both ways: acetyl-CoA; NH3; oxygen; H2O; H(+); sulfate; phosphate; CO2; sulfite; phosphatidylethanolamines; lysophosphatidylcholine; Lysophosphatidylethanolamine; triglycerides.